UMP biosynthesis III in an organism or community that the file does not name
Subsystem of ec042 (PaulineGHG/aucomana), a genome-scale metabolic model of an organism or community that the file does not name. It holds 5 reactions and 8 genes.

1. carbamoyl-phosphate synthase
   2 ATP + hydrogencarbonate + L-glutamine + H2O => L-glutamate + carbamoyl phosphate + 2 ADP + phosphate + 2 H+  (cytosol)
   Genes: (EC042_0034) or (EC042_0035)

2. aspartate carbamoyltransferase
   L-aspartate + carbamoyl phosphate <=> H+ + phosphate + N-carbamoyl-L-aspartate  (cytosol)
   Genes: (EC042_4722) or (EC042_4723) or (EC042_0035) or (EC042_3081)

3. dihydroorotase
   (S)-dihydroorotate + H2O <=> H+ + N-carbamoyl-L-aspartate  (cytosol)
   Genes: EC042_1129

4. orotate phosphoribosyltransferase
   orotidine 5'-phosphate + diphosphate <=> 5-phospho-α-D-ribose 1-diphosphate + orotate  (cytosol)
   Genes: EC042_3948

5. orotidine 5'-phosphate decarboxylase
   H+ + orotidine 5'-phosphate => CO2 + UMP  (cytosol)
   Genes: EC042_1406

Genes: EC042_4722, EC042_4723, EC042_0035, EC042_3081, EC042_0034, EC042_1129, EC042_3948, EC042_1406